Ubiquinone and other terpenoid-quinone biosynthesis in Actinomyces naeslundii
Subsystem of 1655.52 (emmamglass/Bacterial_Pathogens_GENRE_Database), a genome-scale metabolic model of Actinomyces naeslundii. It holds 19 reactions and 26 genes.
The model file names no subsystems; reactions are grouped by the subsystem or pathway that their identifiers have in BiGG, VMH, KEGG or MetaCyc, so a group may be only a fragment of its pathway.
Identifiers like mdv:C5Q96_00430 are KEGG genes, often of other species, which seem to stand in for this genome's matching genes.

1. Tyrosine Transaminase (rxn37937_c), EC 2.6.1.1, 2.6.1.5, 2.6.1.57
   L-Tyrosine + 2-Oxoglutarate <-> p-hydroxyphenylpyruvate + L-Glutamate  (cytosol)
   Genes: mdv:C5Q96_00430 or mhd:Marky_0033 or aos:AXE84_09755 or aos:AXE84_04380 or ane:AN27039_0351 or ane:AN27039_0869 or ane:AN27039_2331

2. R05614 (rxn32357_c), EC 2.1.1.64
   2-Octaprenyl-3-methyl-5-hydroxy-6-methoxy-1,4-benzoquinone + S-Adenosyl-L-methionine <-> Ubiquinone-8 + S-Adenosyl-homocysteine + 3 H+  (cytosol)
   Genes: chq:AQ619_02350 or chn:A605_06570 or xtn:FD63_07360

3. S-Adenosyl-L-Methionine:3-(All-Trans-Octaprenyl)Benzene-1,2-Diol 2-O-Methyltransferase (rxn03395_c), EC 2.1.1.222
   2-Octaprenyl-6-hydroxyphenol + S-Adenosyl-L-methionine <-> 2-Octaprenyl-6-methoxyphenol + S-Adenosyl-homocysteine + H+  (cytosol)
   Genes: chq:AQ619_02350 or chn:A605_06570 or xtn:FD63_07360

4. S-Adenosyl-L-Methionine:3-Polyprenylcatechol 1-O-Methyltransferase; (rxn33220_c), EC 2.1.1.-, 2.1.1.222
   3-Polyprenylcatechol + S-Adenosyl-L-methionine <-> 2-Polyprenyl-6-methoxyphenol + S-Adenosyl-homocysteine + H+  (cytosol)
   Genes: chq:AQ619_02350 or chn:A605_06570 or xtn:FD63_07360

5. R08781 (rxn15785_c), EC 2.1.1.114, 2.1.1.64
   2-Polyprenyl-3-methyl-5-hydroxy-6-methoxy-1,4-benzoquinone + S-Adenosyl-L-methionine <-> S-Adenosyl-homocysteine + Q  (cytosol)
   Genes: chq:AQ619_02350 or chn:A605_06570 or xtn:FD63_07360

6. R08774 (rxn15783_c), EC 2.1.1.201
   2-Polyprenyl-6-methoxy-1,4-benzoquinone + S-Adenosyl-L-methionine <-> 2-Polyprenyl-3-methyl-6-methoxy-1,4-benzoquinone + S-Adenosyl-homocysteine + H+  (cytosol)
   Genes: thef:E1B22_09945 or ane:AN27039_1667 or shy:SHJG_8678

7. S-Adenosyl-L-Methione:Demethylmenaquinone Methyltransferase (rxn06831_c), EC 2.1.1.163
   S-Adenosyl-L-methionine + 2dmmq7 <-> S-Adenosyl-homocysteine + H+ + mql7  (cytosol)
   Genes: thef:E1B22_09945 or ane:AN27039_1667 or shy:SHJG_8678

8. S-adenosyl-L-methione:demethylmenaquinol methyltransferase (rxn16584_c), EC 2.1.1.163
   Demethylmenaquinol + S-Adenosyl-L-methionine <-> S-Adenosyl-homocysteine + H+ + Menaquinol  (cytosol)
   Genes: thef:E1B22_09945 or ane:AN27039_1667 or shy:SHJG_8678

9. Nadh:Menaquinone Oxidoreductase (rxn11156_c), EC 1.6.5.2
   mql7 + NADH + H+ <-> Menaquinol + NAD  (cytosol)
   Genes: sta:STHERM_c06030 or ane:AN27039_0852 or aos:AXE84_04300

10. (1R,6R)-6-hydroxy-2-succinylcyclohexa-2,4-diene-1-carboxylate hydrolyase (2-succinylbenzoate-forming) (rxn20471_c), EC 4.2.1.113
   SHCHC -> H2O + Succinylbenzoate  (cytosol)
   Genes: ane:AN27039_1660

11. O-Succinylbenzoate:CoA ligase (AMP-forming) (rxn02831_c), EC 6.2.1.26
   Succinylbenzoate + ATP + CoA -> Succinylbenzoyl-CoA + PPi + AMP + H+  (cytosol)
   Genes: aos:AXE84_07245 or ane:AN27039_1625

12. Naphthoate Synthase (rxn32673_c), EC 4.1.3.36
   H+ + Succinylbenzoyl-CoA <-> 1,4-Dihydroxy-2-naphthoyl-CoA + H2O  (cytosol)
   Genes: ane:AN27039_1637

13. 1,4-dihydroxy-2-naphthoyl-CoA hydrolase (rxn25494_c), EC 3.1.2.28
   H2O + 1,4-Dihydroxy-2-naphthoyl-CoA -> CoA + H+ + 1-4-Dihydroxy-2-naphthoate  (cytosol)
   Genes: ane:AN27039_2775

14. rxn04673 (rxn04673_c), EC 2.5.1.-
   1-4-Dihydroxy-2-naphthoate + Phytyl diphosphate -> Demethylphylloquinone + CO2 + PPi + 2 H+  (cytosol)
   Genes: aos:AXE84_07260 or ane:AN27039_1628

15. rxn04674 (rxn04674_c), EC 2.1.1.163
   S-Adenosyl-L-methionine + Demethylphylloquinone -> S-Adenosyl-homocysteine + H+ + Vitamin K1  (cytosol)
   Genes: thef:E1B22_09945 or ane:AN27039_1667 or shy:SHJG_8678

16. Nadh:Phylloquinone Oxidoreductase (rxn11994_c), EC 1.6.5.2
   Vitamin K1 + AH2 <-> Phytonadiol + A  (cytosol)
   Genes: sta:STHERM_c06030 or ane:AN27039_0852 or aos:AXE84_04300

17. rxn03397_c, EC 2.1.1.201
   2-Octaprenyl-6-methoxy-1,4-benzoquinone + S-Adenosyl-L-methionine -> 2-Octaprenyl-3-methyl-6-methoxy-1,4-benzoquinone + S-Adenosyl-homocysteine + H+  (cytosol)
   Genes: thef:E1B22_09945 or ane:AN27039_1667 or shy:SHJG_8678

18. Menf (rxn19940_c), EC 5.4.4.2, 5.4.99.6
   Chorismate <-> Isochorismate  (cytosol)
   Genes: aos:AXE84_07400

19. Sephchc Synthase (rxn17648_c), EC 2.2.1.9
   Isochorismate + 2-Oxoglutarate + H+ -> 2-Succinyl-5-enolpyruvyl-6-hydroxy-3-cyclohexene-1-carboxylate + CO2  (cytosol)
   Genes: ane:AN27039_1661 or aos:AXE84_07390

Genes: mdv:C5Q96_00430, mhd:Marky_0033, aos:AXE84_09755, aos:AXE84_04380, ane:AN27039_0351, ane:AN27039_0869, ane:AN27039_2331, chq:AQ619_02350, chn:A605_06570, xtn:FD63_07360, aos:AXE84_07260, ane:AN27039_1628, ane:AN27039_1661, aos:AXE84_07390, aos:AXE84_07245, ane:AN27039_1625, sta:STHERM_c06030, ane:AN27039_0852, aos:AXE84_04300, ane:AN27039_1660, ane:AN27039_1637, thef:E1B22_09945, ane:AN27039_1667, shy:SHJG_8678, aos:AXE84_07400, ane:AN27039_2775